Fatty acid oxidation in Escherichia coli DEC7C
Subsystem of AGORA2 Escherichia coli DEC7C, a genome-scale metabolic model of Escherichia coli DEC7C, version 2.01. It holds 21 reactions and 24 genes.

1. acetyl-CoA C-acyltransferase (butanoyl-CoA) (r), EC 2.3.1.16
   Acetyl-CoA + Butanoyl-CoA <=> 3-Oxohexanoyl-CoA + CoA  (cytosol)
   Genes: (ECDEC7C_RS03600 or ECDEC7C_RS12020 or ECDEC7C_RS11460 or WP_000438729.1 or WP_000531954.1) or (WP_000656029.1 or ECDEC7C_RS12020 or ECDEC7C_RS03600 or WP_000786527.1 or ECDEC7C_RS11460 or ECDEC7C_RS09015)

2. acetyl-CoA C-acyltransferase (hexanoyl-CoA) (r), EC 2.3.1.16
   Acetyl-CoA + Hexanoyl-CoA (n-C6:0CoA) <=> 3-Oxooctanoyl-CoA + CoA  (cytosol)
   Genes: WP_000531954.1 or ECDEC7C_RS11460 or WP_000438729.1 or ECDEC7C_RS03600 or ECDEC7C_RS12020

3. acetyl-CoA C-acyltransferase (octanoyl-CoA) (r), EC 2.3.1.16
   Acetyl-CoA + Octanoyl-CoA (n-C8:0CoA) <=> 3-Oxodecanoyl-CoA + CoA  (cytosol)
   Genes: ECDEC7C_RS12020 or ECDEC7C_RS03600 or WP_000438729.1 or ECDEC7C_RS11460 or WP_000531954.1

4. acetyl-CoA C-acyltransferase (decanoyl-CoA) (r), EC 2.3.1.16
   Acetyl-CoA + Decanoyl-CoA (n-C10:0CoA) <=> 3-Oxododecanoyl-CoA + CoA  (cytosol)
   Genes: ECDEC7C_RS12020 or ECDEC7C_RS03600 or WP_000531954.1 or ECDEC7C_RS11460 or WP_000438729.1

5. acetyl-CoA C-acyltransferase (dodecanoyl-CoA) (r), EC 2.3.1.16
   Acetyl-CoA + Dodecanoyl-CoA (n-C12:0CoA) <=> 3-Oxotetradecanoyl-CoA + CoA  (cytosol)
   Genes: ECDEC7C_RS03600 or ECDEC7C_RS12020 or WP_000531954.1 or ECDEC7C_RS11460 or WP_000438729.1

6. acetyl-CoA C-acyltransferase (tetradecanoyl-CoA) (r), EC 2.3.1.16
   Acetyl-CoA + Tetradecanoyl-CoA (n-C14:0CoA) <=> 3-oxopalmitoyl-CoA(4-) + CoA  (cytosol)
   Genes: ECDEC7C_RS11460 or WP_000438729.1 or WP_000531954.1 or ECDEC7C_RS12020 or ECDEC7C_RS03600

7. O-Acylcarnitine acylhydrolase
   H2O + O-Acylcarnitine <=> R total + L-Carnitine + H+  (cytosol)
   Genes: WP_000815449.1 or ECDEC7C_RS20075

8. crotonobetainyl-CoA: carnitine CoA transferase, EC 2.8.3.21
   L-Carnitine + crotonobetainyl-CoA <=> L-Carnitinyl-CoA + crotonobetaine  (cytosol)
   Genes: ECDEC7C_RS23275

9. Butyrobetainyl-CoA conversion to crotonobetainyl-CoA
   gamma-butyrobetainyl-CoA + NAD+ <=> crotonobetainyl-CoA + H+ + NADH  (cytosol)

10. Acylcoa Hydrolase, Cis, Cis-11, 14-Eicosadienoyl Coenzyme A
   cis,cis-11,14-eicosadienoyl-CoA + H2O => CoA + Cis,Cis-11,14-Eicosadienoic Acid + H+  (cytosol)
   Genes: ECDEC7C_RS12410 or WP_000419050.1 or ECDEC7C_RS21915 or WP_000425460.1

11. (13Z,16Z)-Docosadi-13,16-enoyl-CoA hydrolase
   (13Z,16Z)-Docosadi-13,16-enoyl-CoA + H2O <=> CoA + 13,16-Docosadienoic acid + 2 H+  (cytosol)
   Genes: WP_000425460.1 or ECDEC7C_RS21915 or WP_000419050.1 or ECDEC7C_RS12410

12. fatty-acyl-ACP hydrolase, EC 3.1.2.21
   H2O + Octanoyl-ACP (n-C8:0ACP) => acyl carrier protein + H+ + octanoate (n-C8:0)  (cytosol)
   Genes: WP_000419050.1 or ECDEC7C_RS12410 or WP_000425460.1 or ECDEC7C_RS21915

13. Acetyl Coenzyme A Acp Transacylase, EC 2.3.1.38
   acyl carrier protein + Acetyl-CoA <=> Acetyl-ACP + CoA  (cytosol)
   Genes: ECDEC7C_RS18285 and ECDEC7C_RS18265

14. fatty-acyl-ACP hydrolase
   Decanoyl-ACP (n-C10:0ACP) + H2O <=> acyl carrier protein + caprate + H+  (cytosol)
   Genes: WP_000425460.1 or ECDEC7C_RS21915 or ECDEC7C_RS12410 or WP_000419050.1

15. Malonyl Coenzyme A-Acp Transacylase, EC 2.3.1.85
   acyl carrier protein + Malonyl-CoA <=> CoA + Malonyl-[acyl-carrier protein]  (cytosol)
   Genes: ECDEC7C_RS18280

16. (3S)-3-Hydroxyacyl-CoA:NAD+ oxidoreductase
   (S)-3-Hydroxyacyl-CoA + NAD+ <=> 3-Oxoacyl-CoA + H+ + NADH  (cytosol)
   Genes: ECDEC7C_RS03595 or ECDEC7C_RS11465

17. Palmitoyl Coenzyme A Hydrolase, EC 3.1.2.2
   clupanodonyl CoA + H2O => clupanodonic acid + CoA + H+  (cytosol)
   Genes: WP_000419050.1 or ECDEC7C_RS12410 or WP_000425460.1 or ECDEC7C_RS21915

18. Palmitoyl Coenzyme A Hydrolase, EC 3.1.2.2
   11Z,14Z,17Z-Eicosatrienoyl Coenzyme A + H2O => 11,14,17-Eicosatrienoic acid + CoA + H+  (cytosol)
   Genes: ECDEC7C_RS21915 or WP_000425460.1 or ECDEC7C_RS12410 or WP_000419050.1

19. Palmitoyl Coenzyme A Hydrolase, EC 3.1.2.2
   adrenyl coenzyme A + H2O => adrenic acid + CoA + H+  (cytosol)
   Genes: WP_000419050.1 or ECDEC7C_RS12410 or WP_000425460.1 or ECDEC7C_RS21915

20. Palmitoyl-CoA:retinol O-acyltransferase
   O2 + Palmitoyl-CoA (n-C16:0CoA) + All-trans-Retinol => Retinyl Palmitate + CoA + H2O  (cytosol)
   Genes: ECDEC7C_RS11675 or WP_000582978.1 or WP_000086722.1

21. (5-Glutamyl)-Peptide:Amino-Acid 5-Glutamyltransferase Arachidonic Acid Metabolism, EC 3.4.19.14
   H2O + leukotriene C4(2-) <=> L-glutamate + Leukotriene D4  (cytosol)
   Genes: WP_000513778.1

Genes: ECDEC7C_RS03600, ECDEC7C_RS12020, ECDEC7C_RS11460, WP_000438729.1, WP_000531954.1, WP_000656029.1, WP_000786527.1, ECDEC7C_RS09015, WP_000815449.1, ECDEC7C_RS20075, ECDEC7C_RS18285, ECDEC7C_RS18265, ECDEC7C_RS12410, WP_000419050.1, ECDEC7C_RS21915, WP_000425460.1, ECDEC7C_RS23275, ECDEC7C_RS03595, ECDEC7C_RS11465, ECDEC7C_RS18280, ECDEC7C_RS11675, WP_000582978.1, WP_000086722.1, WP_000513778.1